Diaphorobacter-nitroreducens (paromita98/RECONSTRUCTION-OF-GENOME-SCALE-METABOLIC-MODEL): phosphopantothenate biosynthesis III (archaebacteria)
Organism: Diaphorobacter nitroreducens
3 reactions and 1 gene.

1. 2-dehydropantoate formaldehyde-lyase (3-methyl-2-oxobutanoate-forming) (rxn00905_c0), EC 2.1.2.11
   Formaldehyde + 3-Methyl-2-oxobutanoate → 2-Dehydropantoate  (cytosol)
   Genes: NZ_CP016278_1_3978207_3977329

2. 5,10-Methylenetetrahydrofolate:3-methyl-2-oxobutanoate hydroxymethyltransferase (rxn00912_c0), EC 2.1.2.11
   H2O + 5-10-Methylenetetrahydrofolate + 3-Methyl-2-oxobutanoate ⇌ Tetrahydrofolate + 2-Dehydropantoate  (cytosol)
   Genes: NZ_CP016278_1_3978207_3977329

3. (R)-Pantoate:NADP+ 2-oxidoreductase (rxn01790_c0), EC 1.1.1.169
   NADP + Pantoate ⇌ H+ + NADPH + 2-Dehydropantoate  (cytosol)